One subsystem of AGORA2 Acinetobacter baumannii ABNIH6, a genome-scale metabolic model of Acinetobacter baumannii ABNIH6, version 2.01: 7 reactions and 9 genes.

- Acetyl-CoA + L-glutamate → N-acetyl-L-glutamate(2-) + Coenzyme A + proton in the cytosol. N-acetylglutamate synthase (EC 2.3.1.1), encoded by 1094470.3.1545_1.peg or 1094470.3.2283_19_1.peg or 1094470.3.2283_19_1.peg or 1094470.3.3051_1.peg. MetaNetX MNXR30582.
- N(2)-acetyl-L-ornithine + Water ⇌ Acetate + Ornithine in the cytosol. Acetylornithine deacetylase, reversible (EC 3.5.1.14, 3.5.1.16), encoded by 1094470.3.1182_14.peg or 1094470.3.1859_8.peg or 1094470.3.2639_10.peg or 1094470.3.2780_10.peg. MetaNetX MNXR30607.
- Carbamoyl phosphate + Ornithine ⇌ L-citrulline + proton + hydrogenphosphate in the cytosol. ornithine carbamoyltransferase (EC 2.1.3.3), encoded by 1094470.3.893_21.peg. MetaNetX MNXR51003.
- proton + Ornithine → Carbon dioxide + Putrescine in the cytosol. Ornithine Decarboxylase (EC 4.1.1.17), no gene assigned. Rhea 22967; KEGG R00670; MetaNetX MNXR102209.
- S-Adenosylmethioninamine + Putrescine → 5-Methylthioadenosine + proton + Spermidine in the cytosol. Spermidine Synthase (EC 2.5.1.16), no gene assigned. KEGG R01920; MetaNetX MNXR95860.
- 2-acetamido-5-oxopentanoate + Nicotinamide adenine dinucleotide phosphate + hydrogenphosphate ⇌ N-acetyl-L-gamma-glutamyl phosphate(3-) + proton + Nicotinamide adenine dinucleotide phosphate - reduced in the cytosol. N-acetyl-g-glutamyl-phosphate reductase (EC 1.2.1.38), encoded by 1094470.3.3627.peg. MetaNetX MNXR571.
- L-Glutamate 5-semialdehyde → 1-Pyrroline-5-carboxylate + Water + proton in the cytosol. L-Glutamate 5-Semialdehyde Dehydratase (Spontaneous), no gene assigned. Rhea 28237; KEGG R03314; MetaNetX MNXR99897.

Genes: 1094470.3.1545_1.peg, 1094470.3.2283_19_1.peg, 1094470.3.3051_1.peg, 1094470.3.1182_14.peg, 1094470.3.1859_8.peg, 1094470.3.2639_10.peg, 1094470.3.2780_10.peg, 1094470.3.3627.peg, 1094470.3.893_21.peg

Subsystem: Urea cycle